bin.5.permissive (franciscozorrilla/metaGEM): Transport, Inner Membrane
Organism: an organism or community that the file does not name
64 reactions and 9 genes.
The model file names no subsystems; reactions are grouped by the subsystem or pathway that their identifiers have in BiGG, VMH, KEGG or MetaCyc, so a group may be only a fragment of its pathway.

1. 1,2 diacylglycerol transport via flipping (periplasm to cytoplasm, n-C16:0)
   1,2-Diacyl-sn-glycerol (dihexadecanoyl, n-C16:0) [periplasm] => 1,2-Diacyl-sn-glycerol (dihexadecanoyl, n-C16:0) [cytosol]

2. 1,2 diacylglycerol transport via flipping (periplasm to cytoplasm, n-C18:0)
   1,2-Diacyl-sn-glycerol (dioctadecanoyl, n-C18:0) [periplasm] => 1,2-Diacyl-sn-glycerol (dioctadecanoyl, n-C18:0) [cytosol]

3. 1,2 diacylglycerol transport via flipping (periplasm to cytoplasm, n-C18:1)
   1,2-Diacyl-sn-glycerol (dioctadec-11-enoyl, n-C18:1) [periplasm] => 1,2-Diacyl-sn-glycerol (dioctadec-11-enoyl, n-C18:1) [cytosol]

4. 2-Acyl-sn-glycero-3-phosphatidate (n-C12:0) transporter via facilitated diffusion (periplasm)
   2-dodecanoyl-sn-glycerol 3-phosphate [periplasm] => 2-dodecanoyl-sn-glycerol 3-phosphate [cytosol]

5. 2-Acyl-sn-glycero-3-phosphatidate (n-C14:0) transporter via facilitated diffusion (periplasm)
   2-tetradecanoyl-sn-glycerol 3-phosphate [periplasm] => 2-tetradecanoyl-sn-glycerol 3-phosphate [cytosol]

6. 2-Acyl-sn-glycero-3-phosphatidate (n-C16:1) transporter via facilitated diffusion (periplasm)
   2-hexadec-9-enoyl-sn-glycerol 3-phosphate [periplasm] => 2-hexadec-9-enoyl-sn-glycerol 3-phosphate [cytosol]

7. 2-Acyl-sn-glycero-3-phosphoethanolamine (n-C12:0) transporter via facilitated diffusion (periplasm)
   2-Acyl-sn-glycero-3-phosphoethanolamine (n-C12:0) [periplasm] => 2-Acyl-sn-glycero-3-phosphoethanolamine (n-C12:0) [cytosol]

8. 2-Acyl-sn-glycero-3-phosphoethanolamine (n-C14:0) transporter via facilitated diffusion (periplasm)
   2-Acyl-sn-glycero-3-phosphoethanolamine (n-C14:0) [periplasm] => 2-Acyl-sn-glycero-3-phosphoethanolamine (n-C14:0) [cytosol]

9. 2-Acyl-sn-glycero-3-phosphoethanolamine (n-C14:1) transporter via facilitated diffusion (periplasm)
   2-Acyl-sn-glycero-3-phosphoethanolamine (n-C14:1) [periplasm] => 2-Acyl-sn-glycero-3-phosphoethanolamine (n-C14:1) [cytosol]

10. 2-Acyl-sn-glycero-3-phosphoethanolamine (n-C16:0) transporter via facilitated diffusion (periplasm)
   2-Acyl-sn-glycero-3-phosphoethanolamine (n-C16:0) [periplasm] => 2-Acyl-sn-glycero-3-phosphoethanolamine (n-C16:0) [cytosol]

11. 2-Acyl-sn-glycero-3-phosphoethanolamine (n-C18:0) transporter via facilitated diffusion (periplasm)
   2-Acyl-sn-glycero-3-phosphoethanolamine (n-C18:0) [periplasm] => 2-Acyl-sn-glycero-3-phosphoethanolamine (n-C18:0) [cytosol]

12. 2-Acyl-sn-glycero-3-phosphoethanolamine (n-C18:1) transporter via facilitated diffusion (periplasm)
   2-Acyl-sn-glycero-3-phosphoethanolamine (n-C18:1) [periplasm] => 2-Acyl-sn-glycero-3-phosphoethanolamine (n-C18:1) [cytosol]

13. 2-Acyl-sn-glycero-3-phosphoglycerol (n-C16:1) transporter via facilitated diffusion (periplasm)
   2-Acyl-sn-glycero-3-phosphoglycerol (n-C16:1) [periplasm] => 2-Acyl-sn-glycero-3-phosphoglycerol (n-C16:1) [cytosol]

14. 2-Acyl-sn-glycero-3-phosphoglycerol (n-C18:0) transporter via facilitated diffusion (periplasm)
   2-Acyl-sn-glycero-3-phosphoglycerol (n-C18:0) [periplasm] => 2-Acyl-sn-glycero-3-phosphoglycerol (n-C18:0) [cytosol]

15. Aminoimidazole riboside facilitated transport periplasm
   Aminoimidazole-riboside [periplasm] <=> Aminoimidazole-riboside [cytosol]

16. D-alanyl-D-alanine (DalaDala) transport via ABC system (periplasm)
   ATP [cytosol] + H2O [cytosol] + D-Alanyl-D-alanine [periplasm] => ADP [cytosol] + D-Alanyl-D-alanine [cytosol] + H+ [cytosol] + Phosphate [cytosol]

17. Choline transport via ABC system (periplasm)
   ATP [cytosol] + H2O [cytosol] + Choline [periplasm] => ADP [cytosol] + Choline [cytosol] + H+ [cytosol] + Phosphate [cytosol]
   Genes: NODE_115_length_4371_cov_2_372567

18. Formaldehyde transport via diffusion (periplasm)
   Formaldehyde [periplasm] <=> Formaldehyde [cytosol]
   Genes: none (spontaneous)

19. Sn-glycerol-3-phosphoethanolamine transport via ABC system (periplasm)
   ATP [cytosol] + H2O [cytosol] + Sn-Glycero-3-phosphoethanolamine [periplasm] => ADP [cytosol] + Sn-Glycero-3-phosphoethanolamine [cytosol] + H+ [cytosol] + Phosphate [cytosol]

20. Glycerol-3-phosphate : phosphate antiporter (periplasm)
   Phosphate [cytosol] + Glycerol 3-phosphate [periplasm] => Glycerol 3-phosphate [cytosol] + Phosphate [periplasm]

21. Glycerol transport via channel (periplasm)
   Glycerol [cytosol] <=> Glycerol [periplasm]
   Genes: none (spontaneous)

22. H2O transport via diffusion (periplasm)
   H2O [periplasm] <=> H2O [cytosol]
   Genes: none (spontaneous)

23. H2s transport (periplasm)
   Hydrogen sulfide [cytosol] => Hydrogen sulfide [periplasm]
   Genes: none (spontaneous)

24. L-histidine transport via ABC system (periplasm), EC 3.6.3.21
   ATP [cytosol] + H2O [cytosol] + L-Histidine [periplasm] => ADP [cytosol] + H+ [cytosol] + L-Histidine [cytosol] + Phosphate [cytosol]
   Genes: NODE_89_length_5273_cov_2_591798

25. L-isoleucine transport via ABC system (periplasm)
   ATP [cytosol] + H2O [cytosol] + L-Isoleucine [periplasm] => ADP [cytosol] + H+ [cytosol] + L-Isoleucine [cytosol] + Phosphate [cytosol]
   Genes: NODE_115_length_4371_cov_2_372567

26. L-leucine transport via ABC system (periplasm)
   ATP [cytosol] + H2O [cytosol] + L-Leucine [periplasm] => ADP [cytosol] + H+ [cytosol] + L-Leucine [cytosol] + Phosphate [cytosol]
   Genes: NODE_115_length_4371_cov_2_372567 or NODE_89_length_5273_cov_2_591798

27. Lipoate transport via proton symport (periplasm)
   H+ [periplasm] + Lipoate [periplasm] => H+ [cytosol] + Lipoate [cytosol]

28. Maltohexaose transport via ABC system (periplasm)
   ATP [cytosol] + H2O [cytosol] + Maltohexaose [periplasm] => ADP [cytosol] + H+ [cytosol] + Maltohexaose [cytosol] + Phosphate [cytosol]
   Genes: NODE_115_length_4371_cov_2_372567

29. Ammonium transport out via K+ antiport (periplasm)
   Potassium [cytosol] + Ammonium [periplasm] => Ammonium [cytosol] + Potassium [periplasm]

30. Phosphatidate transport via ABC system (n-C12:0, periplasm)
   ATP [cytosol] + H2O [cytosol] + 1,2-didodecanoyl-sn-glycerol 3-phosphate [cytosol] => ADP [cytosol] + H+ [cytosol] + Phosphate [cytosol] + 1,2-didodecanoyl-sn-glycerol 3-phosphate [periplasm]
   Genes: NODE_137_length_3955_cov_2_213333 or NODE_71_length_5945_cov_2_472496

31. Phosphatidate transport via ABC system (n-C14:0, periplasm)
   ATP [cytosol] + H2O [cytosol] + 1,2-ditetradecanoyl-sn-glycerol 3-phosphate [cytosol] => ADP [cytosol] + H+ [cytosol] + Phosphate [cytosol] + 1,2-ditetradecanoyl-sn-glycerol 3-phosphate [periplasm]
   Genes: NODE_137_length_3955_cov_2_213333 or NODE_71_length_5945_cov_2_472496

32. Phosphatidate transport via ABC system (n-C16:0, periplasm)
   ATP [cytosol] + H2O [cytosol] + 1,2-dihexadecanoyl-sn-glycerol 3-phosphate [cytosol] => ADP [cytosol] + H+ [cytosol] + Phosphate [cytosol] + 1,2-dihexadecanoyl-sn-glycerol 3-phosphate [periplasm]
   Genes: NODE_137_length_3955_cov_2_213333 or NODE_71_length_5945_cov_2_472496

33. Phosphatidate transport via ABC system (n-C18:0, periplasm)
   ATP [cytosol] + H2O [cytosol] + 1,2-dioctadecanoyl-sn-glycerol 3-phosphate [cytosol] => ADP [cytosol] + H+ [cytosol] + Phosphate [cytosol] + 1,2-dioctadecanoyl-sn-glycerol 3-phosphate [periplasm]
   Genes: NODE_137_length_3955_cov_2_213333 or NODE_71_length_5945_cov_2_472496

34. Phosphatidylethanolamine transport via ABC system (n-C12:0, periplasm)
   ATP [cytosol] + H2O [cytosol] + Phosphatidylethanolamine (didodecanoyl, n-C12:0) [cytosol] => ADP [cytosol] + H+ [cytosol] + Phosphate [cytosol] + Phosphatidylethanolamine (didodecanoyl, n-C12:0) [periplasm]
   Genes: NODE_137_length_3955_cov_2_213333 or NODE_71_length_5945_cov_2_472496

35. Phosphatidylethanolamine transport via ABC system (n-C14:0, periplasm)
   ATP [cytosol] + H2O [cytosol] + Phosphatidylethanolamine (ditetradecanoyl, n-C14:0) [cytosol] => ADP [cytosol] + H+ [cytosol] + Phosphate [cytosol] + Phosphatidylethanolamine (ditetradecanoyl, n-C14:0) [periplasm]
   Genes: NODE_137_length_3955_cov_2_213333 or NODE_71_length_5945_cov_2_472496

36. Phosphatidylethanolamine transport via ABC system (n-C14:1, periplasm)
   ATP [cytosol] + H2O [cytosol] + Phosphatidylethanolamine (ditetradec-7-enoyl, n-C14:1) [cytosol] => ADP [cytosol] + H+ [cytosol] + Phosphate [cytosol] + Phosphatidylethanolamine (ditetradec-7-enoyl, n-C14:1) [periplasm]
   Genes: NODE_137_length_3955_cov_2_213333 or NODE_71_length_5945_cov_2_472496

37. Phosphatidylethanolamine transport via ABC system (n-C16:0, periplasm)
   ATP [cytosol] + H2O [cytosol] + Phosphatidylethanolamine (dihexadecanoyl, n-C16:0) [cytosol] => ADP [cytosol] + H+ [cytosol] + Phosphate [cytosol] + Phosphatidylethanolamine (dihexadecanoyl, n-C16:0) [periplasm]
   Genes: NODE_137_length_3955_cov_2_213333 or NODE_71_length_5945_cov_2_472496

38. Phosphatidylethanolamine transport via ABC system (n-C18:0, periplasm)
   ATP [cytosol] + H2O [cytosol] + Phosphatidylethanolamine (dioctadecanoyl, n-C18:0) [cytosol] => ADP [cytosol] + H+ [cytosol] + Phosphate [cytosol] + Phosphatidylethanolamine (dioctadecanoyl, n-C18:0) [periplasm]
   Genes: NODE_137_length_3955_cov_2_213333 or NODE_71_length_5945_cov_2_472496

39. Phosphatidylethanolamine transport via ABC system (n-C18:1, periplasm)
   ATP [cytosol] + H2O [cytosol] + Phosphatidylethanolamine (dioctadec-11-enoyl, n-C18:1) [cytosol] => ADP [cytosol] + H+ [cytosol] + Phosphate [cytosol] + Phosphatidylethanolamine (dioctadec-11-enoyl, n-C18:1) [periplasm]
   Genes: NODE_137_length_3955_cov_2_213333 or NODE_71_length_5945_cov_2_472496

40. Phosphatidylglycerol transport via ABC system (n-C12:0, periplasm)
   ATP [cytosol] + H2O [cytosol] + Phosphatidylglycerol (didodecanoyl, n-C12:0) [cytosol] => ADP [cytosol] + H+ [cytosol] + Phosphate [cytosol] + Phosphatidylglycerol (didodecanoyl, n-C12:0) [periplasm]
   Genes: NODE_137_length_3955_cov_2_213333 or NODE_71_length_5945_cov_2_472496

41. Phosphatidylglycerol transport via ABC system (n-C14:0, periplasm)
   ATP [cytosol] + H2O [cytosol] + Phosphatidylglycerol (ditetradecanoyl, n-C14:0) [cytosol] => ADP [cytosol] + H+ [cytosol] + Phosphate [cytosol] + Phosphatidylglycerol (ditetradecanoyl, n-C14:0) [periplasm]
   Genes: NODE_137_length_3955_cov_2_213333 or NODE_71_length_5945_cov_2_472496

42. Phosphatidylglycerol transport via ABC system (n-C16:0, periplasm)
   ATP [cytosol] + H2O [cytosol] + Phosphatidylglycerol (dihexadecanoyl, n-C16:0) [cytosol] => ADP [cytosol] + H+ [cytosol] + Phosphate [cytosol] + Phosphatidylglycerol (dihexadecanoyl, n-C16:0) [periplasm]
   Genes: NODE_137_length_3955_cov_2_213333 or NODE_71_length_5945_cov_2_472496

43. Phosphatidylglycerol transport via ABC system (n-C16:1, periplasm)
   ATP [cytosol] + H2O [cytosol] + Phosphatidylglycerol (dihexadec-9-enoyl, n-C16:1) [cytosol] => ADP [cytosol] + H+ [cytosol] + Phosphate [cytosol] + Phosphatidylglycerol (dihexadec-9-enoyl, n-C16:1) [periplasm]
   Genes: NODE_137_length_3955_cov_2_213333 or NODE_71_length_5945_cov_2_472496

44. Phosphatidylglycerol transport via ABC system (n-C18:0, periplasm)
   ATP [cytosol] + H2O [cytosol] + Phosphatidylglycerol (dioctadecanoyl, n-C18:0) [cytosol] => ADP [cytosol] + H+ [cytosol] + Phosphate [cytosol] + Phosphatidylglycerol (dioctadecanoyl, n-C18:0) [periplasm]
   Genes: NODE_137_length_3955_cov_2_213333 or NODE_71_length_5945_cov_2_472496

45. Phosphatidylglycerol transport via ABC system (n-C18:1, periplasm)
   ATP [cytosol] + H2O [cytosol] + Phosphatidylglycerol (dioctadec-11-enoyl, n-C18:1) [cytosol] => ADP [cytosol] + H+ [cytosol] + Phosphate [cytosol] + Phosphatidylglycerol (dioctadec-11-enoyl, n-C18:1) [periplasm]
   Genes: NODE_137_length_3955_cov_2_213333 or NODE_71_length_5945_cov_2_472496

46. Phosphatidylglycerophosphate transport via ABC system (n-C12:0, periplasm)
   ATP [cytosol] + H2O [cytosol] + Phosphatidylglycerophosphate (didodecanoyl, n-C12:0) [cytosol] => ADP [cytosol] + H+ [cytosol] + Phosphate [cytosol] + Phosphatidylglycerophosphate (didodecanoyl, n-C12:0) [periplasm]
   Genes: NODE_137_length_3955_cov_2_213333 or NODE_71_length_5945_cov_2_472496

47. Phosphatidylglycerophosphate transport via ABC system (n-C14:0, periplasm)
   ATP [cytosol] + H2O [cytosol] + Phosphatidylglycerophosphate (ditetradecanoyl, n-C14:0) [cytosol] => ADP [cytosol] + H+ [cytosol] + Phosphate [cytosol] + Phosphatidylglycerophosphate (ditetradecanoyl, n-C14:0) [periplasm]
   Genes: NODE_137_length_3955_cov_2_213333 or NODE_71_length_5945_cov_2_472496

48. Phosphatidylglycerophosphate transport via ABC system (n-C16:0, periplasm)
   ATP [cytosol] + H2O [cytosol] + Phosphatidylglycerophosphate (dihexadecanoyl, n-C16:0) [cytosol] => ADP [cytosol] + H+ [cytosol] + Phosphate [cytosol] + Phosphatidylglycerophosphate (dihexadecanoyl, n-C16:0) [periplasm]
   Genes: NODE_137_length_3955_cov_2_213333 or NODE_71_length_5945_cov_2_472496

49. Phosphatidylglycerophosphate transport via ABC system (n-C16:1, periplasm)
   ATP [cytosol] + H2O [cytosol] + Phosphatidylglycerophosphate (dihexadec-9-enoyl, n-C16:1) [cytosol] => ADP [cytosol] + H+ [cytosol] + Phosphate [cytosol] + Phosphatidylglycerophosphate (dihexadec-9-enoyl, n-C16:1) [periplasm]
   Genes: NODE_137_length_3955_cov_2_213333 or NODE_71_length_5945_cov_2_472496

50. Phosphatidylglycerophosphate transport via ABC system (n-C18:0, periplasm)
   ATP [cytosol] + H2O [cytosol] + Phosphatidylglycerophosphate (dioctadecanoyl, n-C18:0) [cytosol] => ADP [cytosol] + H+ [cytosol] + Phosphate [cytosol] + Phosphatidylglycerophosphate (dioctadecanoyl, n-C18:0) [periplasm]
   Genes: NODE_137_length_3955_cov_2_213333 or NODE_71_length_5945_cov_2_472496

51. Phosphatidylglycerophosphate transport via ABC system (n-C18:1, periplasm)
   ATP [cytosol] + H2O [cytosol] + Phosphatidylglycerophosphate (dioctadec-11-enoyl, n-C18:1) [cytosol] => ADP [cytosol] + H+ [cytosol] + Phosphate [cytosol] + Phosphatidylglycerophosphate (dioctadec-11-enoyl, n-C18:1) [periplasm]
   Genes: NODE_137_length_3955_cov_2_213333 or NODE_71_length_5945_cov_2_472496

52. Protoheme transport via ABC system (periplasm), EC 3.6.3.41
   ATP [cytosol] + H2O [cytosol] + Protoheme [cytosol] => ADP [cytosol] + H+ [cytosol] + Phosphate [cytosol] + Protoheme [periplasm]
   Genes: NODE_52_length_6795_cov_2_902077

53. Propanal transport via channel (periplasm)
   Propanal [cytosol] <=> Propanal [periplasm]

54. L-proline transport via ABC system (periplasm)
   ATP [cytosol] + H2O [cytosol] + L-Proline [periplasm] => ADP [cytosol] + H+ [cytosol] + Phosphate [cytosol] + L-Proline [cytosol]
   Genes: NODE_89_length_5273_cov_2_591798

55. L-proline reversible transport via proton symport (periplasm)
   H+ [periplasm] + L-Proline [periplasm] <=> H+ [cytosol] + L-Proline [cytosol]

56. Putrescine transport via ABC system (periplasm), EC 3.6.3.31
   ATP [cytosol] + H2O [cytosol] + Putrescine [periplasm] => ADP [cytosol] + H+ [cytosol] + Phosphate [cytosol] + Putrescine [cytosol]
   Genes: NODE_50_length_6936_cov_2_113210

57. Putrescine/ornithine antiporter (periplasm)
   Ornithine [cytosol] + Putrescine [periplasm] <=> Putrescine [cytosol] + Ornithine [periplasm]

58. D-ribose transport via ABC system (periplasm), EC 3.6.3.17
   ATP [cytosol] + H2O [cytosol] + D-Ribose [periplasm] => ADP [cytosol] + H+ [cytosol] + Phosphate [cytosol] + D-Ribose [cytosol]
   Genes: NODE_195_length_3109_cov_2_830386

59. Salmochelin S4 transport via ABC system periplasm
   ATP [cytosol] + H2O [cytosol] + Salmochelin-S4 [cytosol] => ADP [cytosol] + H+ [cytosol] + Phosphate [cytosol] + Salmochelin-S4 [periplasm]
   Genes: NODE_53_length_6614_cov_2_845098

60. L-valine transport via ABC system (periplasm)
   ATP [cytosol] + H2O [cytosol] + L-Valine [periplasm] => ADP [cytosol] + H+ [cytosol] + Phosphate [cytosol] + L-Valine [cytosol]
   Genes: NODE_115_length_4371_cov_2_372567

61. Glutathione export via ABC system (cytoplasm to periplasm)
   ATP [cytosol] + Reduced glutathione [cytosol] + H2O [cytosol] => ADP [cytosol] + H+ [cytosol] + Phosphate [cytosol] + Reduced glutathione [periplasm]

62. Reduced glutathione via ABC system (periplasm)
   ATP [cytosol] + H2O [cytosol] + Reduced glutathione [periplasm] => ADP [cytosol] + Reduced glutathione [cytosol] + H+ [cytosol] + Phosphate [cytosol]
   Genes: NODE_5_length_15298_cov_2_150758

63. Spermidine transport via ABC system (periplasm), EC 3.6.3.31
   ATP [cytosol] + H2O [cytosol] + Spermidine [periplasm] => ADP [cytosol] + H+ [cytosol] + Phosphate [cytosol] + Spermidine [cytosol]
   Genes: NODE_50_length_6936_cov_2_113210

64. Spermidine transport out via proton antiport (periplasm)
   Spermidine [cytosol] + H+ [periplasm] => H+ [cytosol] + Spermidine [periplasm]